Lactobacillus paracasei strain DmW_181 (Tjmoutinho/Lactobacillus): genome-scale metabolic model of Lacticaseibacillus paracasei
File 1597.112.xml in the GitHub repository Tjmoutinho/Lactobacillus.

The model has 1119 reactions, 1164 metabolites and 636 genes. Metabolites by compartment: cytosol 1058, extracellular 106.
The model file names no subsystems; reactions are grouped by the subsystem or pathway that their identifiers have in BiGG, VMH, KEGG or MetaCyc, so a group may be only a fragment of its pathway.

Subsystems (reactions, genes):
- Reactions with no subsystem: 298, 225
- Transport: 113, 131
- Exchange and demand reactions: 107, 0
- Purine metabolism: 52, 39
- Pyrimidine metabolism: 45, 37
- Glycolysis / Gluconeogenesis: 23, 37
- Glycine, serine and threonine metabolism: 20, 23
- Pentose phosphate pathway: 18, 26
- Galactose metabolism: 16, 28
- Histidine metabolism: 15, 15
- Porphyrin and chlorophyll metabolism: 14, 3
- Valine, leucine and isoleucine degradation: 13, 5
- Alanine, aspartate and glutamate metabolism: 13, 14
- Amino sugar and nucleotide sugar metabolism: 13, 14
- Fatty acid biosynthesis: 12, 5
- Starch and sucrose metabolism: 11, 17
- Pantothenate and CoA biosynthesis: 11, 8
- Arginine and proline metabolism: 11, 10
- One carbon pool by folate: 11, 7
- Pyruvate metabolism: 11, 20
- Pentose and glucuronate interconversions: 10, 12
- Cysteine and methionine metabolism: 10, 12
- Glycerophospholipid metabolism: 10, 9
- Nicotinate and nicotinamide metabolism: 10, 9
- Terpenoid backbone biosynthesis: 9, 11
- Lysine biosynthesis: 8, 6
- Propanoate metabolism: 8, 11
- Vitamin B6 metabolism: 8, 5
- Peptidoglycan biosynthesis: 7, 5
- Thiamine metabolism: 7, 8
- Phenylalanine, tyrosine and tryptophan biosynthesis: 7, 9
- Fructose and mannose metabolism: 7, 12
- Glyoxylate and dicarboxylate metabolism: 7, 10
- Naphthalene degradation: 7, 4
- Ubiquinone and other terpenoid-quinone biosynthesis: 7, 6
- Primary bile acid biosynthesis: 6, 3
- Fatty acid elongation: 6, 1
- Inositol phosphate metabolism: 6, 7
- Anthocyanin biosynthesis: 6, 1
- Glutathione metabolism: 5, 6
- Butanoate metabolism: 5, 4
- Sphingolipid metabolism: 4, 5
- Methane metabolism: 4, 8
- Atrazine degradation: 4, 2
- Retinol metabolism: 4, 4
- Streptomycin biosynthesis: 4, 4
- Folate biosynthesis: 4, 2
- Citrate cycle (TCA cycle): 3, 2
- beta-Alanine metabolism: 3, 4
- Glycerolipid metabolism: 3, 6
- Taurine and hypotaurine metabolism: 3, 5
- Geraniol degradation: 3, 1
- Riboflavin metabolism: 3, 2
- Carbon fixation in photosynthetic organisms: 3, 5
- Chloroalkane and chloroalkene degradation: 3, 4
- Drug metabolism - cytochrome P450: 3, 3
- Tryptophan metabolism: 3, 2
- D-Glutamine and D-glutamate metabolism: 3, 3
- Limonene and pinene degradation: 2, 1
- glycerol-3-phosphate to cytochrome bo oxidase electron transfer: 2, 1
- Phenylalanine metabolism: 2, 5
- Fatty Acid Degradation: 2, 4
- Steroid biosynthesis: 2, 1
- Arachidonic acid metabolism: 2, 1
- Ether lipid metabolism: 2, 1
- Ascorbate and aldarate metabolism: 2, 2
- Polycyclic aromatic hydrocarbon degradation: 2, 1
- Lysine degradation: 2, 1
- D-Alanine metabolism: 2, 2
- Carotenoid biosynthesis: 2, 2
- Glycosphingolipid biosynthesis - ganglio series: 2, 2
- Benzoate degradation: 2, 2
- long-chain fatty acid activation: 2, 1
- Drug metabolism - other enzymes: 2, 2
- C5-Branched dibasic acid metabolism: 2, 2
- Tyrosine metabolism: 2, 5
- superpathway of chorismate metabolism: 2, 0
- Biosynthesis of siderophore group nonribosomal peptides: 1, 1
- S-adenosyl-L-methionine cycle I: 1, 1
- superpathway of purines degradation in plants: 1, 1
- superpathway of (Kdo)2-lipid A biosynthesis: 1, 1
- (aminomethyl)phosphonate degradation: 1, 2
- Phosphonate and phosphinate metabolism: 1, 1
- 2-deoxy-D-glucose 6-phosphate degradation: 1, 1
- pyruvate fermentation to opines: 1, 1
- fructan biosynthesis: 1, 2
- glycerol degradation I: 1, 2
- citrate lyase activation: 1, 1
- Clavulanic acid biosynthesis: 1, 1
- Synthesis and degradation of ketone bodies: 1, 1
- Lipoic acid metabolism: 1, 1
- succinoglycan biosynthesis: 1, 1
- Selenocompound metabolism: 1, 2
- superoxide radicals degradation: 1, 1
- Flavone and flavonol biosynthesis: 1, 1
- rubber biosynthesis: 1, 1
- Nitrogen metabolism: 1, 1
- sophoraflavanone G biosynthesis: 1, 1
- glycerol degradation V: 1, 3
- heterolactic fermentation: 1, 3
- ATP biosynthesis: 1, 5
- Lipopolysaccharide biosynthesis: 1, 1
- superpathway of methylglyoxal degradation: 1, 2
- dibenzothiophene desulfurization: 1, 2
- lactose degradation II: 1, 1
- Cyanoamino acid metabolism: 1, 1
- ophiobolin F biosynthesis: 1, 3
- Metabolism of xenobiotics by cytochrome P450: 1, 3
- vicianin bioactivation: 1, 2
- L-lysine biosynthesis V: 1, 1
- superpathway of cytosolic glycolysis (plants), pyruvate dehydrogenase and TCA cycle: 1, 1
- sedoheptulose bisphosphate bypass: 1, 2
- Polyketide sugar unit biosynthesis: 1, 1
- pentose phosphate pathway (oxidative branch) I: 1, 1
- 2'-deoxymugineic acid phytosiderophore biosynthesis: 1, 1
- superpathway of pentose and pentitol degradation: 1, 1
- enterobacterial common antigen biosynthesis: 1, 0
- poly(ribitol phosphate) wall teichoic acid biosynthesis I (B. subtilis): 1, 0

Biomass reaction GramPositiveBiomass auto biomass: 41.2914 ATP + 0.00793966 NAD + 0.00793966 NADP + 0.00793966 CoA + 0.00793966 FAD + 0.00793966 Pyridoxal phosphate + 0.00793966 S-Adenosyl-L-methionine + 0.261005 L-Glutamate + 0.00793966 Heme + 0.00793966 Mn2+ + 0.409331 Glycine + 0.00793966 Zn2+ + 0.267561 L-Alanine + 0.0424026 GTP + 0.323695 L-Lysine + 0.148326 L-Aspartate + 0.00793966 GSH + 0.00793966 Sulfate + 0.193398 L-Arginine + 0.0261242 CTP + 0.261005 L-Glutamine + 0.216753 L-Serine + 0.00793966 TPP + 0.00793966 Cu2+ + 0.113498 L-Methionine + 0.0282247 UTP + 0.00793966 Ca2+ + 0.0544956 L-Tryptophan + 0.176189 L-Phenylalanine + 41.257 H+ + 0.11104 L-Tyrosine + 0.056954 L-Cysteine + 0.00793966 Tetrahydrofolate + 0.00793966 Cl- + 0.34746 L-Leucine + 0.0144746 dATP + 0.00793966 Putrescine + 0.0819482 L-Histidine + 0.161028 L-Proline + 0.148326 L-Asparagine + 0.00793966 Co2+ + 0.307716 L-Valine + 0.186842 L-Threonine + 0.00793966 Calomide + 0.00793966 10-Formyltetrahydrofolate + 0.00793966 K+ + 0.00793966 Riboflavin + 0.0123999 dGTP + 0.00793966 Mg + 0.00793966 Spermidine + 0.270429 L-Isoleucine + 0.00793966 5-Methyltetrahydrofolate + 0.0123999 dCTP + 0.0144746 TTP + 0.00793966 Siroheme + 0.00180606 Bactoprenyl diphosphate + 0.00793966 Fe2+ + 0.00793966 fe3 + 0.00180606 tcam + 0.00793966 ACP + 0.00793966 2-Demethylmenaquinone 8 + 0.00793966 Menaquinone 8 + 0.00858713 phosphatidylethanolamine dioctadecanoyl + 0.00858713 Phosphatidylglycerol dioctadecanoyl + 0.00793966 Ubiquinone-8 + 0.00180606 Peptidoglycan polymer (n subunits) + 0.00180606 glycerol teichoic acid (n=45), linked, unsubstituted + 0.00180606 glycerol teichoic acid (n=45), linked, D-ala substituted + 0.00180606 glycerol teichoic acid (n=45), linked, glucose substituted + 0.00858713 Diisoheptadecanoylphosphatidylethanolamine + 0.00858713 Dianteisoheptadecanoylphosphatidylethanolamine + 0.00858713 Diisoheptadecanoylphosphatidylglycerol + 0.00858713 Dianteisoheptadecanoylphosphatidylglycerol + 0.00180606 Stearoyllipoteichoic acid (n=24), linked, unsubstituted + 0.00180606 Isoheptadecanoyllipoteichoic acid (n=24), linked, unsubstituted + 0.00180606 Anteisoheptadecanoyllipoteichoic acid (n=24), linked, unsubstituted + 0.00180606 Stearoyllipoteichoic acid (n=24), linked, glucose substituted + 0.00180606 Isoheptadecanoyllipoteichoic acid (n=24), linked, glucose substituted + 0.00180606 Anteisoheptadecanoyllipoteichoic acid (n=24), linked, glucose substituted + 0.00180606 Stearoyllipoteichoic acid (n=24), linked, N-acetyl-D-glucosamine + 0.00180606 Isoheptadecanoyllipoteichoic acid (n=24), linked, N-acetyl-D-glucosamine + 0.00180606 Anteisoheptadecanoyllipoteichoic acid (n=24), linked, N-acetyl-D-glucosamine + 0.00180606 Stearoyllipoteichoic acid (n=24), linked, D-alanine substituted + 0.00180606 Isoheptadecanoyllipoteichoic acid (n=24), linked, D-alanine substituted + 0.00180606 Anteisoheptadecanoyllipoteichoic acid (n=24), linked, D-alanine substituted + 0.00858713 Stearoylcardiolipin (B. subtilis) + 0.00858713 Isoheptadecanoylcardiolipin (B. subtilis) + 0.00858713 Anteisoheptadecanoylcardiolipin (B. subtilis) + Protein biosynthesis + DNA replication + RNA transcription => 45.354 H2O + 41.257 ADP + 41.2491 Phosphate + 0.184895 PPi + 0.00793966 Dimethylbenzimidazole + 0.00793966 Cobinamide + Biomass + 0.00793966 apo-ACP + 0.00722423 Peptidoglycan polymer (n-1 subunits)